AGORA2 Bacteroides ureolyticus DSM 20703: Glycerophospholipid metabolism
Organism: Bacteroides ureolyticus DSM 20703
96 reactions and 12 genes.

- S-Adenosyl-L-homocysteine + Water -> Adenine + S-Ribosyl-L-homocysteine in the cytosol. S-adenosylhomocysteine nucleosidase (EC 3.2.2.9), no gene assigned.
- 14-methyl-hexa-decanoyl-ACP + Coenzyme A <-> acyl carrier protein + fa12coa,Anteiso-C17:0 CoA Anteisoheptadecanoyl-CoA in the cytosol. 14-methyl-hexa-decanoyl-ACP[acyl-carrier-protein] transferase (EC 2.3.1.180), encoded by g.29563.CDS.280.
- 2-methylbutanoyl-CoA(4-) + acyl carrier protein <-> 2-methylbutanoyl-ACP,2-methylbutyryl-ACP + Coenzyme A in the cytosol. 2-methylbutanoyl-CoA[acyl-carrier-protein] transferase (EC 2.3.1.180), encoded by g.29563.CDS.280.
- 12-methyl-tetra-decanoyl-ACP + Coenzyme A <-> acyl carrier protein + fa4coa,Anteiso-C15:0 CoA Anteisopentadecanoyl-CoA in the cytosol. 12-methyl-tetra-decanoyl-ACP[acyl-carrier-protein] transferase (EC 2.3.1.180), encoded by g.29563.CDS.280.
- acyl carrier protein + isobutyryl-CoA(4-) <-> 2-methylpropionyl-ACP,isobutyryl-ACP + Coenzyme A in the cytosol. 2-methylpropionyl-CoA[acyl-carrier-protein] transferase (EC 2.3.1.180), encoded by g.29563.CDS.280.
- 14-methyl-pentadecanoyl-ACP + Coenzyme A <-> acyl carrier protein + fa6coa,Iso-C16:0 CoA Isohexadecanoyl-CoA in the cytosol. 14-methyl-pentadecanoyl-ACP[acyl-carrier-protein] transferase (EC 2.3.1.180), encoded by g.29563.CDS.280.
- 15-methyl-hexa-decanoyl-ACP + Coenzyme A <-> acyl carrier protein + fa11coa, Iso-C17:0 CoA Isoheptadecanoyl-CoA in the cytosol. 15-methyl-hexa-decanoyl-ACP[acyl-carrier-protein] transferase (EC 2.3.1.180), encoded by g.29563.CDS.280.
- 13-methyl-tetra-decanoyl-ACP + Coenzyme A <-> acyl carrier protein + fa3coa,Iso-C15:0 CoA Isopentadecanoyl-CoA in the cytosol. 13-methyl-tetra-decanoyl-ACP[acyl-carrier-protein] transferase (EC 2.3.1.180), encoded by g.29563.CDS.280.
- 12-methyl-tridecanoyl-ACP + Coenzyme A <-> acyl carrier protein + fa1coa,Iso-C14:0 CoA Isotetradecanoyl-CoA in the cytosol. 12-methyl-tridecanoyl-ACP[acyl-carrier-protein] transferase (EC 2.3.1.180), encoded by g.29563.CDS.280.
- acyl carrier protein + Isovaleryl-CoA <-> 3-methylbutanoyl-ACP,isovaleryl-ACP + Coenzyme A in the cytosol. 3-methylbutanoyl-CoA[acyl-carrier-protein] transferase (EC 2.3.1.180), encoded by g.29563.CDS.280.
- Coenzyme A + Palmitoyl-ACP (n-C16:0ACP) <-> acyl carrier protein + Palmitoyl-CoA (n-C16:0CoA) in the cytosol. hexadecanoyl-ACP[acyl-carrier-protein] transferase (EC 2.3.1.180), encoded by g.29563.CDS.280.
- Coenzyme A + Octadecanoyl-ACP (n-C18:0ACP) <-> acyl carrier protein + Stearoyl-CoA (n-C18:0CoA) in the cytosol. stearyl-ACP[acyl-carrier-protein] transferase (EC 2.3.1.180), encoded by g.29563.CDS.280.
- Coenzyme A + Myristoyl-ACP (n-C14:0ACP) <-> acyl carrier protein + Tetradecanoyl-CoA (n-C14:0CoA) in the cytosol. tetradecanoyl-ACP[acyl-carrier-protein] transferase (EC 2.3.1.180), encoded by g.29563.CDS.280.
- 1-tetradecanoyl-sn-glycerol 3-phosphate + Tetradecanoyl-CoA (n-C14:0CoA) -> Coenzyme A + 1,2-ditetradecanoyl-sn-glycerol 3-phosphate in the cytosol. myristoyl-1-acylglycerol-3-phosphate O-acyltransferase (EC 2.3.1.51), encoded by g.29563.CDS.1199.
- CTP + proton + 1,2-ditetradecanoyl-sn-glycerol 3-phosphate -> CDP-1,2-ditetradecanoylglycerol + Diphosphate in the cytosol. CDP-diacylglycerol synthetase (n-C14:0) (EC 2.7.7.41), encoded by g.29563.CDS.992.
- CDP-1,2-ditetradecanoylglycerol + Glycerol 3-phosphate -> CMP + proton + Phosphatidylglycerophosphate (ditetradecanoyl, n-C14:0) in the cytosol. Phosphatidylglycerol synthase (n-C14:0) (EC 2.7.8.5), encoded by g.29563.CDS.1212.
- Water + Phosphatidylglycerophosphate (ditetradecanoyl, n-C14:0) -> Phosphatidylglycerol (ditetradecanoyl, n-C14:0) + hydrogenphosphate in the cytosol. phosphatidylglycerol phosphate phosphatase (n-C14:0) (EC 3.1.3.27), encoded by g.29563.CDS.757.
- 1-octadecanoyl-sn-glycerol 3-phosphate + Stearoyl-CoA (n-C18:0CoA) -> Coenzyme A + 1,2-dioctadecanoyl-sn-glycerol 3-phosphate in the cytosol. stearoyl-1-acylglycerol-3-phosphate O-acyltransferase (EC 2.3.1.51), encoded by g.29563.CDS.1199.
- CTP + proton + 1,2-dioctadecanoyl-sn-glycerol 3-phosphate -> CDP-1,2-dioctadecanoylglycerol + Diphosphate in the cytosol. CDP-diacylglycerol synthetase (n-C18:0) (EC 2.7.7.41), encoded by g.29563.CDS.992.
- CDP-1,2-dioctadecanoylglycerol + Glycerol 3-phosphate -> CMP + proton + Phosphatidylglycerophosphate (dioctadecanoyl, n-C18:0) in the cytosol. Phosphatidylglycerol synthase (n-C18:0) (EC 2.7.8.5), encoded by g.29563.CDS.1212.
- Water + Phosphatidylglycerophosphate (dioctadecanoyl, n-C18:0) -> Phosphatidylglycerol (dioctadecanoyl, n-C18:0) + hydrogenphosphate in the cytosol. phosphatidylglycerol phosphate phosphatase (n-C18:0) (EC 3.1.3.27), encoded by g.29563.CDS.757.
- 2 Phosphatidylglycerol (dioctadecanoyl, n-C18:0) <-> cardiolipin (tetraoctadecanoyl, n-C18:0) + Glycerol in the cytosol. stearoyl-cardiolipin synthase (EC 2.7.8.-), no gene assigned.
- 2 Phosphatidylglycerol (14-methyl-hexadecanoyl, anteiso-C17) <-> cardiolipin (14-methyl-hexadecanoyl, anteiso-C17) + Glycerol in the cytosol. anteisoheptadecanoyl-cardiolipin synthase (EC 2.7.8.-), no gene assigned.
- 2 Phosphatidylglycerol (15-methyl-hexadecanoyl, iso-C17) <-> cardiolipin (15-methyl-hexadecanoyl, iso-C17) + Glycerol in the cytosol. isoheptadecanoyl-cardiolipin synthase (EC 2.7.8.-), no gene assigned.
- ATP + Glycerol -> ADP + Glycerol 3-phosphate + proton in the cytosol. Glycerol Kinase (EC 2.7.1.30), no gene assigned.
- Dodecanoyl-ACP (n-C12:0ACP) + Glycerol 3-phosphate -> 1-acyl-sn-glycerol 3-phosphate(2-) + acyl carrier protein in the cytosol. glycerol-3-phosphate acyltransferase (C12:0) (EC 2.3.1.15), encoded by g.29563.CDS.1163 and g.29563.CDS.1272.
- 1-acyl-sn-glycerol 3-phosphate(2-) + Dodecanoyl-ACP (n-C12:0ACP) -> acyl carrier protein + 1,2-didodecanoyl-sn-glycerol 3-phosphate in the cytosol. 1-tetradecanoyl-sn-glycerol 3-phosphate O-acyltransferase (n-C12:0) (EC 2.3.1.51), encoded by g.29563.CDS.1199.
- CTP + proton + 1,2-didodecanoyl-sn-glycerol 3-phosphate -> CDP-1,2-didodecanoylglycerol + Diphosphate in the cytosol. CDP-diacylglycerol synthetase (n-C12:0) (EC 2.7.7.41), encoded by g.29563.CDS.992.
- CDP-1,2-didodecanoylglycerol + Glycerol 3-phosphate -> CMP + proton + Phosphatidylglycerophosphate (didodecanoyl, n-C12:0) in the cytosol. Phosphatidylglycerol synthase (n-C12:0) (EC 2.7.8.5), encoded by g.29563.CDS.1212.
- Water + Phosphatidylglycerophosphate (didodecanoyl, n-C12:0) -> Phosphatidylglycerol (didodecanoyl, n-C12:0) + hydrogenphosphate in the cytosol. phosphatidylglycerol phosphate phosphatase (n-C14:0) (EC 3.1.3.27), encoded by g.29563.CDS.757.
- Glycerol 3-phosphate + Myristoyl-ACP (n-C14:0ACP) -> 1-tetradecanoyl-sn-glycerol 3-phosphate + acyl carrier protein in the cytosol. glycerol-3-phosphate acyltransferase (C14:0) (EC 2.3.1.15), encoded by g.29563.CDS.1272 and g.29563.CDS.1163.
- 1-tetradecanoyl-sn-glycerol 3-phosphate + Myristoyl-ACP (n-C14:0ACP) -> acyl carrier protein + 1,2-ditetradecanoyl-sn-glycerol 3-phosphate in the cytosol. 1-tetradecanoyl-sn-glycerol 3-phosphate O-acyltransferase (n-C14:0) (EC 2.3.1.51), encoded by g.29563.CDS.1199.
- Glycerol 3-phosphate + cis-tetradec-7-enoyl-[acyl-carrier protein] (n-C14:1) -> 1-tetradec-7-enoyl-sn-glycerol 3-phosphate + acyl carrier protein in the cytosol. glycerol-3-phosphate acyltransferase (C14:1) (EC 2.3.1.15), encoded by g.29563.CDS.1272 and g.29563.CDS.1163.
- 1-tetradec-7-enoyl-sn-glycerol 3-phosphate + cis-tetradec-7-enoyl-[acyl-carrier protein] (n-C14:1) -> acyl carrier protein + 1,2-ditetradec-7-enoyl-sn-glycerol 3-phosphate in the cytosol. 1-tetradec-7-enoyl-sn-glycerol 3-phosphate O-acyltransferase (n-C14:1) (EC 2.3.1.51), encoded by g.29563.CDS.1199.
- CTP + proton + 1,2-ditetradec-7-enoyl-sn-glycerol 3-phosphate -> CDP-1,2-ditetradec-7-enoylglycerol + Diphosphate in the cytosol. CDP-diacylglycerol synthetase (n-C14:1) (EC 2.7.7.41), encoded by g.29563.CDS.992.
- CDP-1,2-ditetradec-7-enoylglycerol + Glycerol 3-phosphate -> CMP + proton + Phosphatidylglycerophosphate (ditetradec-7-enoyl, n-C14:1) in the cytosol. Phosphatidylglycerol synthase (n-C14:1) (EC 2.7.8.5), encoded by g.29563.CDS.1212.
- Water + Phosphatidylglycerophosphate (ditetradec-7-enoyl, n-C14:1) -> Phosphatidylglycerol (ditetradec-7-enoyl, n-C14:1) + hydrogenphosphate in the cytosol. phosphatidylglycerol phosphate phosphatase (n-C14:1) (EC 3.1.3.27), encoded by g.29563.CDS.757.
- Glycerol 3-phosphate + Palmitoyl-ACP (n-C16:0ACP) -> 1-hexadecanoyl-sn-glycerol 3-phosphate + acyl carrier protein in the cytosol. glycerol-3-phosphate acyltransferase (C16:0) (EC 2.3.1.15), encoded by g.29563.CDS.1272 and g.29563.CDS.1163.
- 1-hexadecanoyl-sn-glycerol 3-phosphate + Palmitoyl-CoA (n-C16:0CoA) -> Coenzyme A + 1,2-dihexadecanoyl-sn-glycerol 3-phosphate in the cytosol. palmitoyl-1-acylglycerol-3-phosphate O-acyltransferase (EC 2.3.1.51), encoded by g.29563.CDS.1199.
- CTP + proton + 1,2-dihexadecanoyl-sn-glycerol 3-phosphate -> CDP-1,2-dihexadecanoylglycerol + Diphosphate in the cytosol. CDP-diacylglycerol synthetase (n-C16:0) (EC 2.7.7.41), encoded by g.29563.CDS.992.
- CDP-1,2-dihexadecanoylglycerol + Glycerol 3-phosphate -> CMP + proton + Phosphatidylglycerophosphate (dihexadecanoyl, n-C16:0) in the cytosol. Phosphatidylglycerol synthase (n-C16:0) (EC 2.7.8.5), encoded by g.29563.CDS.1212.
- Water + Phosphatidylglycerophosphate (dihexadecanoyl, n-C16:0) -> Phosphatidylglycerol (dihexadecanoyl, n-C16:0) + hydrogenphosphate in the cytosol. phosphatidylglycerol phosphate phosphatase (n-C16:0) (EC 3.1.3.27), encoded by g.29563.CDS.757.
- 1-hexadecanoyl-sn-glycerol 3-phosphate + Palmitoyl-ACP (n-C16:0ACP) -> acyl carrier protein + 1,2-dihexadecanoyl-sn-glycerol 3-phosphate in the cytosol. 1-hexadecanoyl-sn-glycerol 3-phosphate O-acyltransferase (n-C16:0) (EC 2.3.1.51), encoded by g.29563.CDS.1199.
- Glycerol 3-phosphate + cis-hexadec-9-enoyl-[acyl-carrier protein] (n-C16:1) -> 1-hexadec-9-enoyl-sn-glycerol 3-phosphate + acyl carrier protein in the cytosol. glycerol-3-phosphate acyltransferase (C16:1) (EC 2.3.1.15), encoded by g.29563.CDS.1272 and g.29563.CDS.1163.
- 1-hexadec-9-enoyl-sn-glycerol 3-phosphate + cis-hexadec-9-enoyl-[acyl-carrier protein] (n-C16:1) -> acyl carrier protein + 1,2-dihexadec-9-enoyl-sn-glycerol 3-phosphate in the cytosol. 1-hexadec-7-enoyl-sn-glycerol 3-phosphate O-acyltransferase (n-C16:1) (EC 2.3.1.51), encoded by g.29563.CDS.1199.
- CTP + proton + 1,2-dihexadec-9-enoyl-sn-glycerol 3-phosphate -> CDP-1,2-dihexadec-9-enoylglycerol + Diphosphate in the cytosol. CDP-diacylglycerol synthetase (n-C16:1) (EC 2.7.7.41), encoded by g.29563.CDS.992.
- CDP-1,2-dihexadec-9-enoylglycerol + Glycerol 3-phosphate -> CMP + proton + Phosphatidylglycerophosphate (dihexadec-9-enoyl, n-C16:1) in the cytosol. Phosphatidylglycerol synthase (n-C16:1) (EC 2.7.8.5), encoded by g.29563.CDS.1212.
- Water + Phosphatidylglycerophosphate (dihexadec-9-enoyl, n-C16:1) -> Phosphatidylglycerol (dihexadec-9-enoyl, n-C16:1) + hydrogenphosphate in the cytosol. phosphatidylglycerol phosphate phosphatase (n-C16:1) (EC 3.1.3.27), encoded by g.29563.CDS.757.
- Glycerol 3-phosphate + Octadecanoyl-ACP (n-C18:0ACP) -> 1-octadecanoyl-sn-glycerol 3-phosphate + acyl carrier protein in the cytosol. glycerol-3-phosphate acyltransferase (C18:0) (EC 2.3.1.15), encoded by g.29563.CDS.1272 and g.29563.CDS.1163.
- 1-octadecanoyl-sn-glycerol 3-phosphate + Octadecanoyl-ACP (n-C18:0ACP) -> acyl carrier protein + 1,2-dioctadecanoyl-sn-glycerol 3-phosphate in the cytosol. 1-octadecanoyl-sn-glycerol 3-phosphate O-acyltransferase (n-C18:0) (EC 2.3.1.51), encoded by g.29563.CDS.1199.
- Glycerol 3-phosphate + cis-octadec-11-enoyl-[acyl-carrier protein] (n-C18:1) -> 1-octadec-11-enoyl-sn-glycerol 3-phosphate + acyl carrier protein in the cytosol. glycerol-3-phosphate acyltransferase (C18:1) (EC 2.3.1.15), encoded by g.29563.CDS.1272 and g.29563.CDS.1163.
- 1-octadec-11-enoyl-sn-glycerol 3-phosphate + cis-octadec-11-enoyl-[acyl-carrier protein] (n-C18:1) -> acyl carrier protein + 1,2-dioctadec-11-enoyl-sn-glycerol 3-phosphate in the cytosol. 1-octadec-7-enoyl-sn-glycerol 3-phosphate O-acyltransferase (n-C18:1) (EC 2.3.1.51), encoded by g.29563.CDS.1199.
- CTP + proton + 1,2-dioctadec-11-enoyl-sn-glycerol 3-phosphate -> CDP-1,2-dioctadec-11-enoylglycerol + Diphosphate in the cytosol. CDP-diacylglycerol synthetase (n-C18:1) (EC 2.7.7.41), encoded by g.29563.CDS.992.
- CDP-1,2-dioctadec-11-enoylglycerol + Glycerol 3-phosphate -> CMP + proton + Phosphatidylglycerophosphate (dioctadec-11-enoyl, n-C18:1) in the cytosol. Phosphatidylglycerol synthase (n-C18:1) (EC 2.7.8.5), encoded by g.29563.CDS.1212.
- Water + Phosphatidylglycerophosphate (dioctadec-11-enoyl, n-C18:1) -> Phosphatidylglycerol (dioctadec-11-enoyl, n-C18:1) + hydrogenphosphate in the cytosol. phosphatidylglycerol phosphate phosphatase (n-C18:1) (EC 3.1.3.27), encoded by g.29563.CDS.757.
- fa4coa,Anteiso-C15:0 CoA Anteisopentadecanoyl-CoA + Glycerol 3-phosphate + proton -> 1-anteisopentadecanoyl-sn-glycerol 3-phosphate (12-methyl-tetradecanoyl, anteiso-C15) + Coenzyme A in the cytosol. anteisopentadecanoyl-glycerol-3-phosphate O-acyltransferase (EC 2.3.1.15), encoded by g.29563.CDS.1163 and g.29563.CDS.1272.
- 1-anteisopentadecanoyl-sn-glycerol 3-phosphate (12-methyl-tetradecanoyl, anteiso-C15) + fa4coa,Anteiso-C15:0 CoA Anteisopentadecanoyl-CoA -> Coenzyme A + proton + 1,2-dianteisopentadecanoyl-sn-glycerol 3-phosphate (12-methyl-tetradecanoyl, anteiso-C15) in the cytosol. anteisopentadecanoyl-1-acylglycerol-3-phosphate O-acyltransferase (EC 2.3.1.51), encoded by g.29563.CDS.1199.
- CTP + proton + 1,2-dianteisopentadecanoyl-sn-glycerol 3-phosphate (12-methyl-tetradecanoyl, anteiso-C15) -> CDP-1,2-dianteisopentadecanoylglycerol (12-methyl-tetradecanoyl, anteiso-C15) + Diphosphate in the cytosol. anteisopentadecanoyl-phosphatidate cytidylyltransferase (EC 2.7.7.41), encoded by g.29563.CDS.992.
- CDP-1,2-dianteisopentadecanoylglycerol (12-methyl-tetradecanoyl, anteiso-C15) + Glycerol 3-phosphate -> CMP + proton + Phosphatidylglycerophosphate (12-methyl-tetradecanoyl, anteiso-C15) in the cytosol. anteisopentadecanoyl-CDPdiacylglycerolsn-glycerol-3-phosphate 3-phosphatidyltransferase (EC 2.7.8.5), encoded by g.29563.CDS.1212.
- Water + Phosphatidylglycerophosphate (12-methyl-tetradecanoyl, anteiso-C15) -> Phosphatidylglycerol (12-methyl-tetradecanoyl, anteiso-C15) + hydrogenphosphate in the cytosol. anteisopentadecanoyl-Phosphatidylglycerophosphate phosphohydrolase (EC 3.1.3.27), encoded by g.29563.CDS.757.
- fa12coa,Anteiso-C17:0 CoA Anteisoheptadecanoyl-CoA + Glycerol 3-phosphate -> 1-anteisoheptadecanoyl-sn-glycerol 3-phosphate (14-methyl-hexadecanoyl, anteiso-C17) + Coenzyme A in the cytosol. anteisoheptadecanoyl-glycerol-3-phosphate O-acyltransferase (EC 2.3.1.15), encoded by g.29563.CDS.1163 and g.29563.CDS.1272.
- 1-anteisoheptadecanoyl-sn-glycerol 3-phosphate (14-methyl-hexadecanoyl, anteiso-C17) + fa12coa,Anteiso-C17:0 CoA Anteisoheptadecanoyl-CoA -> Coenzyme A + 1,2-dianteisoheptadecanoyl-sn-glycerol 3-phosphate (14-methyl-hexadecanoyl, anteiso-C17) in the cytosol. anteisoheptadecanoyl-1-acylglycerol-3-phosphate O-acyltransferase (EC 2.3.1.51), encoded by g.29563.CDS.1199.
- CTP + proton + 1,2-dianteisoheptadecanoyl-sn-glycerol 3-phosphate (14-methyl-hexadecanoyl, anteiso-C17) -> CDP-1,2-dianteisoheptadecanoylglycerol (14-methyl-hexadecanoyl, anteiso-C17) + Diphosphate in the cytosol. anteisoheptadecanoyl-phosphatidate cytidylyltransferase (EC 2.7.7.41), encoded by g.29563.CDS.992.
- CDP-1,2-dianteisoheptadecanoylglycerol (14-methyl-hexadecanoyl, anteiso-C17) + Glycerol 3-phosphate -> CMP + proton + Phosphatidylglycerophosphate (14-methyl-hexadecanoyl, anteiso-C17) in the cytosol. anteisoheptadecanoyl-CDPdiacylglycerolsn-glycerol-3-phosphate 3-phosphatidyltransferase (EC 2.7.8.5), encoded by g.29563.CDS.1212.
- Water + Phosphatidylglycerophosphate (14-methyl-hexadecanoyl, anteiso-C17) -> Phosphatidylglycerol (14-methyl-hexadecanoyl, anteiso-C17) + hydrogenphosphate in the cytosol. anteisoheptadecanoyl-Phosphatidylglycerophosphate phosphohydrolase (EC 3.1.3.27), encoded by g.29563.CDS.757.
- CDP-1,2-dianteisoheptadecanoylglycerol (14-methyl-hexadecanoyl, anteiso-C17) + L-serine -> CMP + proton + Phosphatidylserine (14-methyl-hexadecanoyl, anteiso-C17) in the cytosol. anteisoheptadecanoyl-CDPdiacylglycerol-serine O-phosphatidyltransferase (EC 2.7.8.8), no gene assigned.
- proton + Phosphatidylserine (14-methyl-hexadecanoyl, anteiso-C17) -> Carbon dioxide + Phosphatidylethanolamine (14-methyl-hexadecanoyl, anteiso-C17) in the cytosol. anteisoheptadecanoyl-phosphatidylserine decarboxylase (EC 4.1.1.65), no gene assigned.
- Glycerol 3-phosphate + proton + fa1coa,Iso-C14:0 CoA Isotetradecanoyl-CoA -> 1-isotetradecanoyl-sn-glycerol 3-phosphate (12-methyl-tridecanoyl, iso-C14) + Coenzyme A in the cytosol. isotetradecanoyl-glycerol-3-phosphate O-acyltransferase (EC 2.3.1.15), encoded by g.29563.CDS.1272 and g.29563.CDS.1163.
- 1-isotetradecanoyl-sn-glycerol 3-phosphate (12-methyl-tridecanoyl, iso-C14) + fa1coa,Iso-C14:0 CoA Isotetradecanoyl-CoA -> Coenzyme A + proton + 1,2-diisotetradecanoyl-sn-glycerol 3-phosphate (12-methyl-tridecanoyl, iso-C14) in the cytosol. isotetradecanoyl-1-acylglycerol-3-phosphate O-acyltransferase (EC 2.3.1.51), encoded by g.29563.CDS.1199.
- CTP + proton + 1,2-diisotetradecanoyl-sn-glycerol 3-phosphate (12-methyl-tridecanoyl, iso-C14) -> CDP-1,2-diisotetradecanoylglycerol (12-methyl-tridecanoyl, iso-C14) + Diphosphate in the cytosol. isotetradecanoyl-phosphatidate cytidylyltransferase (EC 2.7.7.41), encoded by g.29563.CDS.992.
- CDP-1,2-diisotetradecanoylglycerol (12-methyl-tridecanoyl, iso-C14) + Glycerol 3-phosphate -> CMP + proton + Phosphatidylglycerophosphate (12-methyltridecanoyl, iso-C14) in the cytosol. isotetradecanoyl-CDPdiacylglycerolsn-glycerol-3-phosphate 3-phosphatidyltransferase (EC 2.7.8.5), encoded by g.29563.CDS.1212.
- Water + Phosphatidylglycerophosphate (12-methyltridecanoyl, iso-C14) -> Phosphatidylglycerol (12-methyltridecanoyl, iso-C14) + hydrogenphosphate in the cytosol. isotetradecanoyl-Phosphatidylglycerophosphate phosphohydrolase (EC 3.1.3.27), encoded by g.29563.CDS.757.
- Glycerol 3-phosphate + proton + fa3coa,Iso-C15:0 CoA Isopentadecanoyl-CoA -> 1-isopentadecanoyl-sn-glycerol 3-phosphate (13-methyl-tetradecanoyl, iso-C15) + Coenzyme A in the cytosol. isopentadecanoyl-glycerol-3-phosphate O-acyltransferase (EC 2.3.1.15), encoded by g.29563.CDS.1163 and g.29563.CDS.1272.
- 1-isopentadecanoyl-sn-glycerol 3-phosphate (13-methyl-tetradecanoyl, iso-C15) + fa3coa,Iso-C15:0 CoA Isopentadecanoyl-CoA -> Coenzyme A + proton + 1,2-diisopentadecanoyl-sn-glycerol 3-phosphate (13-methyl-tetradecanoyl, iso-C15) in the cytosol. isopentadecanoyl-1-acylglycerol-3-phosphate O-acyltransferase (EC 2.3.1.51), encoded by g.29563.CDS.1199.
- CTP + proton + 1,2-diisopentadecanoyl-sn-glycerol 3-phosphate (13-methyl-tetradecanoyl, iso-C15) -> CDP-1,2-diisopentadecanoylglycerol (13-methyl-tetradecanoyl, iso-C15) + Diphosphate in the cytosol. isopentadecanoyl-phosphatidate cytidylyltransferase (EC 2.7.7.41), encoded by g.29563.CDS.992.
- CDP-1,2-diisopentadecanoylglycerol (13-methyl-tetradecanoyl, iso-C15) + Glycerol 3-phosphate -> CMP + proton + Phosphatidylglycerophosphate (13-methyltetradecanoyl, iso-C15) in the cytosol. isopentadecanoyl-CDPdiacylglycerolsn-glycerol-3-phosphate 3-phosphatidyltransferase (EC 2.7.8.5), encoded by g.29563.CDS.1212.
- Water + Phosphatidylglycerophosphate (13-methyltetradecanoyl, iso-C15) -> Phosphatidylglycerol (13-methyltetradecanoyl, iso-C15) + hydrogenphosphate in the cytosol. isopentadecanoyl-Phosphatidylglycerophosphate phosphohydrolase (EC 3.1.3.27), encoded by g.29563.CDS.757.
- Glycerol 3-phosphate + proton + fa6coa,Iso-C16:0 CoA Isohexadecanoyl-CoA -> 1-isohexadecanoyl-sn-glycerol 3-phosphate (14-methyl-pentadecanoyl, iso-C16) + Coenzyme A in the cytosol. isohexadecanoyl-glycerol-3-phosphate O-acyltransferase (EC 2.3.1.15), encoded by g.29563.CDS.1163 and g.29563.CDS.1272.
- 1-isohexadecanoyl-sn-glycerol 3-phosphate (14-methyl-pentadecanoyl, iso-C16) + fa6coa,Iso-C16:0 CoA Isohexadecanoyl-CoA -> Coenzyme A + proton + 1,2-diisohexadecanoyl-sn-glycerol 3-phosphate (14-methyl-pentadecanoyl, iso-C16) in the cytosol. isohexadecanoyl-1-acylglycerol-3-phosphate O-acyltransferase (EC 2.3.1.51), encoded by g.29563.CDS.1199.
- CTP + proton + 1,2-diisohexadecanoyl-sn-glycerol 3-phosphate (14-methyl-pentadecanoyl, iso-C16) -> CDP-1,2-diisohexadecanoylglycerol (14-methyl-pentadecanoyl, iso-C16) + Diphosphate in the cytosol. isohexadecanoyl-phosphatidate cytidylyltransferase (EC 2.7.7.41), encoded by g.29563.CDS.992.
- CDP-1,2-diisohexadecanoylglycerol (14-methyl-pentadecanoyl, iso-C16) + Glycerol 3-phosphate -> CMP + proton + Phosphatidylglycerophosphate (14-methylpentadecanoyl, iso-C16) in the cytosol. isohexadecanoyl-CDPdiacylglycerolsn-glycerol-3-phosphate 3-phosphatidyltransferase (EC 2.7.8.5), encoded by g.29563.CDS.1212.
- Water + Phosphatidylglycerophosphate (14-methylpentadecanoyl, iso-C16) -> Phosphatidylglycerol (14-methylpentadecanoyl, iso-C16) + hydrogenphosphate in the cytosol. isohexadecanoyl-Phosphatidylglycerophosphate phosphohydrolase (EC 3.1.3.27), encoded by g.29563.CDS.757.
- Glycerol 3-phosphate + fa11coa, Iso-C17:0 CoA Isoheptadecanoyl-CoA -> 1-isoheptadecanoyl-sn-glycerol 3-phosphate (15-methyl-hexadecanoyl, iso-C17) + Coenzyme A in the cytosol. isoheptadecanoyl-glycerol-3-phosphate O-acyltransferase (EC 2.3.1.15), encoded by g.29563.CDS.1163 and g.29563.CDS.1272.
- 1-isoheptadecanoyl-sn-glycerol 3-phosphate (15-methyl-hexadecanoyl, iso-C17) + fa11coa, Iso-C17:0 CoA Isoheptadecanoyl-CoA -> Coenzyme A + 1,2-diisoheptadecanoyl-sn-glycerol 3-phosphate (15-methyl-hexadecanoyl, iso-C17) in the cytosol. isoheptadecanoyl-1-acylglycerol-3-phosphate O-acyltransferase (EC 2.3.1.51), encoded by g.29563.CDS.1199.
- CTP + proton + 1,2-diisoheptadecanoyl-sn-glycerol 3-phosphate (15-methyl-hexadecanoyl, iso-C17) -> CDP-1,2-diisoheptadecanoylglycerol (15-methyl-hexadecanoyl, iso-C17) + Diphosphate in the cytosol. isoheptadecanoyl-phosphatidate cytidylyltransferase (EC 2.7.7.41), encoded by g.29563.CDS.992.
- CDP-1,2-diisoheptadecanoylglycerol (15-methyl-hexadecanoyl, iso-C17) + Glycerol 3-phosphate -> CMP + proton + Phosphatidylglycerophosphate (15-methyl-hexadecanoyl, iso-C17) in the cytosol. isoheptadecanoyl-CDPdiacylglycerolsn-glycerol-3-phosphate 3-phosphatidyltransferase (EC 2.7.8.5), encoded by g.29563.CDS.1212.
- Water + Phosphatidylglycerophosphate (15-methyl-hexadecanoyl, iso-C17) -> Phosphatidylglycerol (15-methyl-hexadecanoyl, iso-C17) + hydrogenphosphate in the cytosol. isoheptadecanoyl-Phosphatidylglycerophosphate phosphohydrolase (EC 3.1.3.27), encoded by g.29563.CDS.757.
- CDP-1,2-diisoheptadecanoylglycerol (15-methyl-hexadecanoyl, iso-C17) + L-serine -> CMP + proton + Phosphatidylserine (15-methyl-hexadecanoyl, iso-C17) in the cytosol. isoheptadecanoyl-CDPdiacylglycerol-serine O-phosphatidyltransferase (EC 2.7.8.8), no gene assigned.
- proton + Phosphatidylserine (15-methyl-hexadecanoyl, iso-C17) -> Carbon dioxide + Phosphatidylethanolamine (15-methyl-hexadecanoyl, iso-C17) in the cytosol. isoheptadecanoyl-phosphatidylserine decarboxylase (EC 4.1.1.65), no gene assigned.
- Glycerol 3-phosphate + Nicotinamide adenine dinucleotide <-> Dihydroxyacetone phosphate + proton + Nicotinamide adenine dinucleotide - reduced in the cytosol. Glycerol-3-Phosphate Dehydrogenase (NAD) (EC 1.1.1.94), encoded by g.29563.CDS.416 or g.29563.CDS.416.
- Dihydroxyacetone phosphate + Water -> glycerone + hydrogenphosphate in the cytosol. Alkaline Phosphatase (EC 3.1.3.1), encoded by g.29563.CDS.404 or g.29563.CDS.37 or g.29563.CDS.225.
- ATP + glycerone -> ADP + Dihydroxyacetone phosphate + proton in the cytosol. dihydroxyacetone kinase (EC 2.7.1.29), encoded by g.29563.CDS.1254.
- Glycerol 3-phosphate + Nicotinamide adenine dinucleotide phosphate -> Dihydroxyacetone phosphate + proton + Nicotinamide adenine dinucleotide phosphate - reduced in the cytosol. glycerol-3-phosphate dehydrogenase (NADP) (EC 1.1.1.94), encoded by g.29563.CDS.416 or g.29563.CDS.416.
- CDP-1,2-dioctadecanoylglycerol + L-serine -> CMP + proton + phosphatidylserine (dioctadecanoyl, n-C18:0) in the cytosol. Phosphatidylserine syntase (n-C18:0) (EC 2.7.8.8), no gene assigned.
- proton + phosphatidylserine (dioctadecanoyl, n-C18:0) -> Carbon dioxide + phosphatidylethanolamine (dioctadecanoyl, n-C18:0) in the cytosol. Phosphatidylserine decarboxylase (n-C18:0) (EC 4.1.1.65), no gene assigned.
- ATP + Coenzyme A + Pimelate -> AMP + Pimeloyl-CoA + Diphosphate in the cytosol. 6-carboxyhexanoate-CoA ligase (EC 6.2.1.14), no gene assigned.